One subsystem of lane122s000533_bin.10.p (franciscozorrilla/soil_auxo), a genome-scale metabolic model of an organism or community that the file does not name: 16 reactions and 12 genes.
The model file names no subsystems; reactions are grouped by the subsystem or pathway that their identifiers have in BiGG, VMH, KEGG or MetaCyc, so a group may be only a fragment of its pathway.

1. Anthranilate synthase, EC 4.1.3.27
   Chorismate + L-Glutamine → Anthranilate + L-Glutamate + H+ + Pyruvate  (cytosol)
   Genes: NODE_1_length_1213536_cov_153_180221_581
   Rhea 21732, 21733; KEGG R00986; MetaNetX MNXR95843

2. Anthranilate phosphoribosyltransferase, EC 2.4.2.18
   Anthranilate + 5-Phospho-alpha-D-ribose 1-diphosphate → Diphosphate + N-(5-Phospho-D-ribosyl)anthranilate  (cytosol)
   Rhea 11768, 11769; KEGG R01073; MetaNetX MNXR95842

3. Phosphoribosylanthranilate isomerase (irreversible), EC 5.3.1.24
   N-(5-Phospho-D-ribosyl)anthranilate → 1-(2-Carboxyphenylamino)-1-deoxy-D-ribulose 5-phosphate  (cytosol)
   Rhea 21540, 21541; KEGG R03509; MetaNetX MNXR103156

4. Indole-3-glycerol-phosphate synthase, EC 4.1.1.48
   1-(2-Carboxyphenylamino)-1-deoxy-D-ribulose 5-phosphate + H+ → C'-(3-Indolyl)-glycerol 3-phosphate + CO2 + H2O  (cytosol)
   Rhea 23476, 23477; KEGG R03508; MetaNetX MNXR100814

5. Tryptophan synthase (indoleglycerol phosphate), EC 4.2.1.20
   C'-(3-Indolyl)-glycerol 3-phosphate + L-Serine → Glyceraldehyde 3-phosphate + H2O + L-Tryptophan  (cytosol)
   Rhea 10532, 10533; KEGG R02722; MetaNetX MNXR104343

6. Phenylalanine transaminase, EC 2.6.1.1, 2.6.1.5, 2.6.1.57, 2.6.1.9
   2-Oxoglutarate + L-Phenylalanine ⇌ L-Glutamate + Phenylpyruvate  (cytosol)
   Genes: NODE_2_length_928667_cov_181_761190_703 or NODE_3_length_481257_cov_229_487344_362 or NODE_5_length_225508_cov_195_853064_180 or NODE_5_length_225508_cov_195_853064_90
   Rhea 25152, 25153; KEGG R00694; MetaNetX MNXR126234

7. Tyrosine transaminase, EC 2.6.1.1, 2.6.1.5, 2.6.1.57, 2.6.1.9
   2-Oxoglutarate + L-Tyrosine ⇌ 3-(4-Hydroxyphenyl)pyruvate + L-Glutamate  (cytosol)
   Genes: NODE_2_length_928667_cov_181_761190_703 or NODE_5_length_225508_cov_195_853064_180 or NODE_5_length_225508_cov_195_853064_90
   Rhea 15093, 15094; KEGG R00734; MetaNetX MNXR105000

8. Tyrosine transaminase  irreversible, EC 2.6.1.1, 2.6.1.5, 2.6.1.57, 2.6.1.9
   3-(4-Hydroxyphenyl)pyruvate + L-Glutamate → 2-Oxoglutarate + L-Tyrosine  (cytosol)
   Genes: NODE_3_length_481257_cov_229_487344_362
   Rhea 15093, 15094; KEGG R00734; MetaNetX MNXR105000

9. Chorismate mutase, EC 5.4.99.5
   Chorismate → Prephenate  (cytosol)
   Genes: NODE_5_length_225508_cov_195_853064_137
   Rhea 13897, 13898; KEGG R01715; MetaNetX MNXR96708

10. Prephenate dehydrogenase, EC 1.3.1.12
   Nicotinamide adenine dinucleotide + Prephenate → 3-(4-Hydroxyphenyl)pyruvate + CO2 + Nicotinamide adenine dinucleotide - reduced  (cytosol)
   Genes: NODE_1_length_1213536_cov_153_180221_1125 or NODE_5_length_225508_cov_195_853064_137
   Rhea 13869, 13870; KEGG R01728; MetaNetX MNXR103121

11. Prephenate dehydratase, EC 4.2.1.51, 4.2.1.91
   H+ + Prephenate → CO2 + H2O + Phenylpyruvate  (cytosol)
   Rhea 21648, 21649; KEGG R01373; MetaNetX MNXR126086

12. 3-deoxy-D-arabino-heptulosonate 7-phosphate synthetase, EC 2.5.1.54
   D-Erythrose 4-phosphate + H2O + Phosphoenolpyruvate → 2-Dehydro-3-deoxy-D-arabino-heptonate 7-phosphate + Phosphate  (cytosol)
   Genes: NODE_1_length_1213536_cov_153_180221_920
   Rhea 14717, 14718; KEGG R01826; MetaNetX MNXR97218

13. 3-dehydroquinate synthase, EC 4.2.3.4
   2-Dehydro-3-deoxy-D-arabino-heptonate 7-phosphate → 3-Dehydroquinate + Phosphate  (cytosol)
   Rhea 21968, 21969; KEGG R03083; MetaNetX MNXR97447

14. 3-dehydroquinate dehydratase, irreversible, EC 4.2.1.10
   3-Dehydroquinate → 3-Dehydroshikimate + H2O  (cytosol)
   Genes: NODE_4_length_253339_cov_218_784741_82
   Rhea 21096, 21097; KEGG R03084; MetaNetX MNXR97449

15. Shikimate dehydrogenase, EC 1.1.1.25, 1.1.1.282
   3-Dehydroshikimate + H+ + Nicotinamide adenine dinucleotide phosphate - reduced ⇌ Nicotinamide adenine dinucleotide phosphate + Shikimate  (cytosol)
   Genes: NODE_4_length_253339_cov_218_784741_175 or NODE_4_length_253339_cov_218_784741_89
   Rhea 17737, 17738; KEGG R02413; MetaNetX MNXR104378

16. Shikimate kinase, EC 2.7.1.71
   ATP + Shikimate → ADP + H+ + Shikimate 5-phosphate  (cytosol)
   Genes: NODE_1_length_1213536_cov_153_180221_736
   Rhea 13121, 13122; KEGG R02412; MetaNetX MNXR104379

Genes: NODE_1_length_1213536_cov_153_180221_581, NODE_5_length_225508_cov_195_853064_137, NODE_1_length_1213536_cov_153_180221_920, NODE_4_length_253339_cov_218_784741_82, NODE_2_length_928667_cov_181_761190_703, NODE_3_length_481257_cov_229_487344_362, NODE_5_length_225508_cov_195_853064_180, NODE_5_length_225508_cov_195_853064_90, NODE_1_length_1213536_cov_153_180221_1125, NODE_4_length_253339_cov_218_784741_175, NODE_4_length_253339_cov_218_784741_89, NODE_1_length_1213536_cov_153_180221_736

Subsystem: Tyrosine, Tryptophan, and Phenylalanine Metabolism